# Cardiolipin Biosynthesis CL(10:0/i-14:0/15:0/i-16:0) (SMP0181050, PW182742)

Organism: Homo sapiens
Category: Metabolic

## Description
Cardiolipin (CL) is an important component of the inner mitochondrial membrane where it constitutes about 20% of the total lipid composition. It is essential for the optimal function of numerous enzymes that are involved in mitochondrial energy metabolism (Wikipedia). Cardiolipin biosynthesis occurs mainly in the mitochondria, but there also exists an alternative synthesis route for CDP-diacylglycerol that takes place in the endoplasmic reticulum. This second route may supplement this pathway. All membrane-localized enzymes are coloured dark green in the image. First, dihydroxyacetone phosphate (or glycerone phosphate) from glycolysis is used by the cytosolic enzyme glycerol-3-phosphate dehydrogenase [NAD(+)] to synthesize sn-glycerol 3-phosphate. Second, the mitochondrial outer membrane enzyme glycerol-3-phosphate acyltransferase esterifies an acyl-group to the sn-1 position of sn-glycerol 3-phosphate to form 1-acyl-sn-glycerol 3-phosphate (lysophosphatidic acid or LPA). Third, the enzyme 1-acyl-sn-glycerol-3-phosphate acyltransferase converts LPA into phosphatidic acid (PA or 1,2-diacyl-sn-glycerol 3-phosphate) by esterifying an acyl-group to the sn-2 position of the glycerol backbone. PA is then transferred to the inner mitochondrial membrane to continue cardiolipin synthesis. Fourth, magnesium-dependent phosphatidate cytidylyltransferase catalyzes the conversion of PA into CDP-diacylglycerol. Fifth, CDP-diacylglycerol--glycerol-3-phosphate 3-phosphatidyltransferase synthesizes phosphatidylglycerophosphate (PGP). Sixth, phosphatidylglycerophosphatase and protein-tyrosine phosphatase dephosphorylates PGP to form phosphatidylglycerol (PG). Last, cardiolipin synthase catalyzes the synthesis of cardiolipin by transferring a phosphatidyl group from a second CDP-diacylglycerol to PG. It requires a divalent metal cation cofactor.

## Reactions among these elements
1. Dihydroxyacetone phosphate + NADH => Glycerol 3-phosphate + NAD; catalysed by Glycerol-3-phosphate dehydrogenase [NAD(+)], cytoplasmic (GPD1)
2. Decanoyl-CoA + Glycerol 3-phosphate => Coenzyme A + LysoPA(10:0/0:0); catalysed by Glycerol-3-phosphate acyltransferase (GPAM), glycerol-3-phosphate acyltransferase
3. LysoPA(10:0/0:0) + Isotetradecanoyl-CoA => Coenzyme A + PA(10:0/i-14:0); catalysed by 1-Acyl-sn-glycerol-3-phosphate acyltransferase epsilon

## Proteins
Glycerol-3-phosphate dehydrogenase [NAD(+)], cytoplasmic (GPD1, P21695); 1-Acyl-sn-glycerol-3-phosphate acyltransferase epsilon (AGPAT5, Q9NUQ2); Phosphatidate cytidylyltransferase 2 (CDS2, O95674); CDP-diacylglycerol--glycerol-3-phosphate 3-phosphatidyltransferase, mitochondrial (PGS1, Q32NB8); Phosphatidylglycerophosphatase and protein-tyrosine phosphatase 1 (PTPMT1, Q8WUK0); Cardiolipin synthase (CRLS1, Q9UJA2); Glycerol-3-phosphate acyltransferase

## Genes in the diagram
GPAM

## Metabolites
Coenzyme A; Cytidine monophosphate; Cytidine triphosphate; Decanoyl-CoA; Dihydroxyacetone phosphate; Glycerol 3-phosphate; Hydrogen Ion; Isotetradecanoyl-CoA; LysoPA(10:0/0:0); NAD; NADH; PA(10:0/i-14:0); PG(16:0/16:0); Phosphate; Pyrophosphate; Water

## References
PMID 16678169, PMID 21173190, PMID 22409430, PMID 18238778, PMID 16460752, PMID 24549054, PMID 7772607, PMID 14702039, PMID 17974005